# 2-Oxocarboxylic acid metabolism - Pistacia vera (pistachio)
KEGG pathway pvy01210
Organism: Pistacia vera (pistachio) (Eukaryotes > Plants > Eudicots > Sumac family)
Projected from a reference pathway through KEGG orthologs, so not all of it need apply to this organism.
Class: Pathway map

[Valine/isoleucine biosynthesis, pyruvate => valine / 2-oxobutanoate => isoleucine (module M00019, complete in this genome)]
(1) Pyruvate => (S)-2-Acetolactate. (S)-2-Acetolactate + CO2 <=> 2 Pyruvate (R00226, EC 2.2.1.6). Catalysed by acetolactate synthase I/II/III large subunit: 116106825, 116138344; acetolactate synthase I/III small subunit: 116116588, 116146542.
(2) (S)-2-Acetolactate <=> 3-Hydroxy-3-methyl-2-oxobutanoic acid (R05071, EC 1.1.1.86). Catalysed by ketol-acid reductoisomerase: 116126721, 116143121.
(3) 3-Hydroxy-3-methyl-2-oxobutanoic acid => (R)-2,3-Dihydroxy-3-methylbutanoate. (R)-2,3-Dihydroxy-3-methylbutanoate + NADP+ <=> 3-Hydroxy-3-methyl-2-oxobutanoic acid + NADPH + H+ (R04440, EC 1.1.1.86). Catalysed by ketol-acid reductoisomerase: 116126721, 116143121.
- Alternative to steps 2-3: (S)-2-Acetolactate => (R)-2,3-Dihydroxy-3-methylbutanoate. (R)-2,3-Dihydroxy-3-methylbutanoate + NADP+ <=> (S)-2-Acetolactate + NADPH + H+ (R04439, EC 1.1.1.86). Catalysed by ketol-acid reductoisomerase: 116126721, 116143121.
(4) (R)-2,3-Dihydroxy-3-methylbutanoate => 3-Methyl-2-oxobutanoic acid. (R)-2,3-Dihydroxy-3-methylbutanoate <=> 3-Methyl-2-oxobutanoic acid + H2O (R04441, EC 4.2.1.9). Catalysed by dihydroxy-acid dehydratase: 116107391.
(5) 3-Methyl-2-oxobutanoic acid <=> L-Valine. L-Valine + 2-Oxoglutarate <=> 3-Methyl-2-oxobutanoic acid + L-Glutamate (R01214, EC 2.6.1.42). Catalysed by branched-chain amino acid aminotransferase: 116105151, 116105153, 116105155, 116105158, 116114929, 116114932, 116118290, 116119541, 116133654, 116145363.
(6) New starting compound: 2-Oxobutanoate => (S)-2-Aceto-2-hydroxybutanoate. Pyruvate + 2-Oxobutanoate <=> (S)-2-Aceto-2-hydroxybutanoate + CO2 (R08648, EC 2.2.1.6). Catalysed by acetolactate synthase I/II/III large subunit: 116106825, 116138344; acetolactate synthase I/III small subunit: 116116588, 116146542.
(7) (S)-2-Aceto-2-hydroxybutanoate <=> (R)-3-Hydroxy-3-methyl-2-oxopentanoate (R05069, EC 1.1.1.86). Catalysed by ketol-acid reductoisomerase: 116126721, 116143121.
(8) (R)-3-Hydroxy-3-methyl-2-oxopentanoate => (R)-2,3-Dihydroxy-3-methylpentanoate. (R)-2,3-Dihydroxy-3-methylpentanoate + NADP+ <=> (R)-3-Hydroxy-3-methyl-2-oxopentanoate + NADPH + H+ (R05068, EC 1.1.1.86). Catalysed by ketol-acid reductoisomerase: 116126721, 116143121.
(9) (R)-2,3-Dihydroxy-3-methylpentanoate => (S)-3-Methyl-2-oxopentanoic acid. (R)-2,3-Dihydroxy-3-methylpentanoate <=> (S)-3-Methyl-2-oxopentanoic acid + H2O (R05070, EC 4.2.1.9). Catalysed by dihydroxy-acid dehydratase: 116107391.
(10) (S)-3-Methyl-2-oxopentanoic acid <=> L-Isoleucine. L-Isoleucine + 2-Oxoglutarate <=> (S)-3-Methyl-2-oxopentanoic acid + L-Glutamate (R02199, EC 2.6.1.42). Catalysed by branched-chain amino acid aminotransferase: 116105151, 116105153, 116105155, 116105158, 116114929, 116114932, 116118290, 116119541, 116133654, 116145363.

[Citrate cycle, first carbon oxidation, oxaloacetate => 2-oxoglutarate (module M00010, complete in this genome)]
(1) Oxaloacetate + Acetyl-CoA => Citrate. Citrate + CoA <=> Acetyl-CoA + H2O + Oxaloacetate (R00351, EC 2.3.3.1). Catalysed by citrate synthase: 116116065, 116116075, 116133215.
(2) Citrate => Isocitrate. Citrate <=> cis-Aconitate + H2O (R01325, EC 4.2.1.3). Catalysed by aconitate hydratase: 116120836, 116129334, 116136923, 116137237. Then: Isocitrate <=> cis-Aconitate + H2O (R01900, EC 4.2.1.3). Catalysed by aconitate hydratase: 116120836, 116129334, 116136923, 116137237. Alternatively: Citrate <=> Isocitrate (R01324, EC 4.2.1.3). Catalysed by aconitate hydratase: 116120836, 116129334, 116136923, 116137237.
(3) Isocitrate => 2-Oxoglutarate. Isocitrate + NADP+ <=> Oxalosuccinate + NADPH + H+ (R01899, EC 1.1.1.42). Catalysed by isocitrate dehydrogenase: 116107715, 116117998, 116142076. Then: Oxalosuccinate <=> 2-Oxoglutarate + CO2 (R00268, EC 1.1.1.42). Catalysed by isocitrate dehydrogenase: 116107715, 116117998, 116142076. Alternatively: Isocitrate + NADP+ <=> 2-Oxoglutarate + CO2 + NADPH + H+ (R00267, EC 1.1.1.42). Catalysed by isocitrate dehydrogenase: 116107715, 116117998, 116142076. Alternatively: Isocitrate + NAD+ <=> 2-Oxoglutarate + CO2 + NADH + H+ (R00709, EC 1.1.1.41). Catalysed by isocitrate dehydrogenase (NAD+): 116134475, 116134500, 116144400.

[Ornithine biosynthesis, glutamate => ornithine (module M00028, complete in this genome)]
(1) L-Glutamate => N-Acetyl-L-glutamate. Acetyl-CoA + L-Glutamate <=> CoA + N-Acetyl-L-glutamate (R00259, EC 2.3.1.1). Catalysed by glutamate N-acetyltransferase / amino-acid N-acetyltransferase: 116118003; amino-acid N-acetyltransferase: 116131427.
(2) N-Acetyl-L-glutamate => N-Acetyl-L-glutamate 5-phosphate. ATP + N-Acetyl-L-glutamate <=> ADP + N-Acetyl-L-glutamate 5-phosphate (R02649, EC 2.7.2.8). Catalysed by acetylglutamate kinase: 116138884.
(3) N-Acetyl-L-glutamate 5-phosphate => N-Acetyl-L-glutamate 5-semialdehyde. N-Acetyl-L-glutamate 5-semialdehyde + Orthophosphate + NADP+ <=> N-Acetyl-L-glutamate 5-phosphate + NADPH + H+ (R03443, EC 1.2.1.38). Catalysed by N-acetyl-gamma-glutamyl-phosphate reductase: 116107294.
(4) N-Acetyl-L-glutamate 5-semialdehyde => N-Acetylornithine. N-Acetylornithine + 2-Oxoglutarate <=> N-Acetyl-L-glutamate 5-semialdehyde + L-Glutamate (R02283, EC 2.6.1.11). Catalysed by acetylornithine aminotransferase: 116133519, 116146648.
(5) N-Acetylornithine => L-Ornithine. N-Acetylornithine + H2O <=> Acetate + L-Ornithine (R00669, EC 3.5.1.14, 3.5.1.16). Catalysed by acetylornithine deacetylase: 116142373; aminoacylase: 116110645, 116119343, 116132915. Alternatively: N-Acetylornithine + L-Glutamate <=> L-Ornithine + N-Acetyl-L-glutamate (R02282, EC 2.3.1.35). Catalysed by glutamate N-acetyltransferase / amino-acid N-acetyltransferase: 116118003.

[Leucine biosynthesis, 2-oxoisovalerate => 2-oxoisocaproate (module M00432, complete in this genome)]
(1) 3-Methyl-2-oxobutanoic acid + Acetyl-CoA => alpha-Isopropylmalate. alpha-Isopropylmalate + CoA <=> Acetyl-CoA + 3-Methyl-2-oxobutanoic acid + H2O (R01213, EC 2.3.3.13). Catalysed by 2-isopropylmalate synthase: 116132635.
(2) alpha-Isopropylmalate => (2R,3S)-3-Isopropylmalate. alpha-Isopropylmalate <=> 2-Isopropylmaleate + H2O (R03968, EC 4.2.1.33). Catalysed by 3-isopropylmalate/(R)-2-methylmalate dehydratase large subunit: 116106005; 3-isopropylmalate/(R)-2-methylmalate dehydratase small subunit: 116115331, 116120805. Then: (2R,3S)-3-Isopropylmalate <=> 2-Isopropylmaleate + H2O (R04001, EC 4.2.1.33). Catalysed by 3-isopropylmalate/(R)-2-methylmalate dehydratase large subunit: 116106005; 3-isopropylmalate/(R)-2-methylmalate dehydratase small subunit: 116115331, 116120805.
(3) (2R,3S)-3-Isopropylmalate => 4-Methyl-2-oxopentanoate. (2R,3S)-3-Isopropylmalate + NAD+ <=> (2S)-2-Isopropyl-3-oxosuccinate + NADH + H+ (R04426, EC 1.1.1.85). Catalysed by 3-isopropylmalate dehydrogenase: 116111930. Then: 4-Methyl-2-oxopentanoate + CO2 <=> (2S)-2-Isopropyl-3-oxosuccinate (R01652). Non-enzymatic.

[Isoleucine biosynthesis, pyruvate => 2-oxobutanoate (module M00535, partly present)]
(1) Pyruvate => (R)-2-Methylmalate. Reaction R07399. No gene is listed for this step.
(2) (R)-2-Methylmalate => 2-Methylmaleate. (R)-2-Methylmalate <=> 2-Methylmaleate + H2O (R03896, EC 4.2.1.35). Catalysed by 3-isopropylmalate/(R)-2-methylmalate dehydratase large subunit: 116106005; 3-isopropylmalate/(R)-2-methylmalate dehydratase small subunit: 116115331, 116120805.
(3) 2-Methylmaleate => D-erythro-3-Methylmalate. 2-Methylmaleate + H2O <=> D-erythro-3-Methylmalate (R03898, EC 4.2.1.35). Catalysed by 3-isopropylmalate/(R)-2-methylmalate dehydratase large subunit: 116106005; 3-isopropylmalate/(R)-2-methylmalate dehydratase small subunit: 116115331, 116120805.
(4) D-erythro-3-Methylmalate => 2-Oxobutanoate. 2-Oxobutanoate + CO2 + NADH + H+ <=> D-erythro-3-Methylmalate + NAD+ (R00994, EC 1.1.1.85). Catalysed by 3-isopropylmalate dehydrogenase: 116111930.

[Further reactions]
- L-Aspartate => 4-Phospho-L-aspartate. ATP + L-Aspartate <=> ADP + 4-Phospho-L-aspartate (R00480, EC 2.7.2.4). Catalysed by aspartate kinase: 116113811, 116118913.
- 4-Phospho-L-aspartate => L-Aspartate 4-semialdehyde. L-Aspartate 4-semialdehyde + Orthophosphate + NADP+ <=> 4-Phospho-L-aspartate + NADPH + H+ (R02291, EC 1.2.1.11). Catalysed by aspartate-semialdehyde dehydrogenase: 116133494.
- 2-Oxoglutarate <=> L-Glutamate. L-Alanine + 2-Oxoglutarate <=> Pyruvate + L-Glutamate (R00258, EC 2.6.1.2). Catalysed by alanine transaminase: 116132665, 116132711; glutamate--glyoxylate aminotransferase: 116118556.
- Links 2-Oxoglutarate + L-Phenylalanine and L-Glutamate + Phenylpyruvate. L-Phenylalanine + 2-Oxoglutarate <=> Phenylpyruvate + L-Glutamate (R00694, EC 2.6.1.1). Catalysed by aspartate aminotransferase, chloroplastic: 116138028; aspartate aminotransferase, cytoplasmic: 116116785, 116141103, 116141118; aspartate aminotransferase, mitochondrial: 116122924, 116132266.
- Links 2-Oxoglutarate + L-Tyrosine and L-Glutamate + 3-(4-Hydroxyphenyl)pyruvate. L-Tyrosine + 2-Oxoglutarate <=> 3-(4-Hydroxyphenyl)pyruvate + L-Glutamate (R00734, EC 2.6.1.1). Catalysed by aspartate aminotransferase, chloroplastic: 116138028; aspartate aminotransferase, cytoplasmic: 116116785, 116141103, 116141118; aspartate aminotransferase, mitochondrial: 116122924, 116132266.
- 2-Oxoglutarate => Succinyl-CoA. 2-Oxoglutarate + CoA + NAD+ <=> Succinyl-CoA + CO2 + NADH + H+ (R08549, EC 1.2.1.105). Catalysed by 2-oxoglutarate dehydrogenase E1 component: 116128801; dihydrolipoyl dehydrogenase: 116110904, 116122790, 116122832; 2-oxoglutarate dehydrogenase E2 component (dihydrolipoamide succinyltransferase): 116133942, 116143235.
- 2-Oxoadipate => Glutaryl-CoA. 2-Oxoadipate + CoA + NAD+ <=> Glutaryl-CoA + CO2 + NADH + H+ (R01933, EC 1.2.1.-). Catalysed by dihydrolipoyl dehydrogenase: 116110904, 116122790, 116122832; 2-oxoglutarate dehydrogenase E2 component (dihydrolipoamide succinyltransferase): 116133942, 116143235.
- Pyruvate => Acetyl-CoA. Pyruvate + CoA + NAD+ <=> Acetyl-CoA + CO2 + NADH + H+ (R00209, EC 1.2.1.104). Catalysed by pyruvate dehydrogenase E1 component subunit alpha: 116109036, 116117220, 116117249, 116141137; pyruvate dehydrogenase E1 component subunit beta: 116105193, 116105209, 116135742, 116140747, 116140756, 116140759; dihydrolipoyl dehydrogenase: 116110904, 116122790, 116122832; pyruvate dehydrogenase E2 component (dihydrolipoyllysine-residue acetyltransferase): 116104853, 116107442, 116109794, 116136401, 116136980.
- 3-Methyl-2-oxobutanoic acid => 2-Methylpropanoyl-CoA. 3-Methyl-2-oxobutanoic acid + CoA + NAD+ <=> 2-Methylpropanoyl-CoA + CO2 + NADH + H+ (R01210, EC 1.2.1.25). Catalysed by 2-oxoisovalerate dehydrogenase E1 component subunit alpha: 116117190, 116140362; 2-oxoisovalerate dehydrogenase E1 component subunit beta: 116107125; dihydrolipoyl dehydrogenase: 116110904, 116122790, 116122832; 2-oxoisovalerate dehydrogenase E2 component (dihydrolipoyl transacylase): 116135632.
- 2-Oxobutanoate <=> (S)-2-Aminobutanoate. (S)-2-Aminobutanoate + 2-Oxoglutarate <=> 2-Oxobutanoate + L-Glutamate (R10991, EC 2.6.1.42). Catalysed by branched-chain amino acid aminotransferase: 116105151, 116105153, 116105155, 116105158, 116114929, 116114932, 116118290, 116119541, 116133654, 116145363.
- 2-Oxobutanoate <=> (S)-2-Aminobutanoate. L-Alanine + 2-Oxobutanoate <=> Pyruvate + (S)-2-Aminobutanoate (R10992, EC 2.6.1.44). Catalysed by alanine-glyoxylate transaminase / (R)-3-amino-2-methylpropionate-pyruvate transaminase: 116108981, 116125964, 116126036, 116131790, 116139126.
- (S)-3-Methyl-2-oxopentanoic acid => (S)-2-Methylbutanoyl-CoA. (S)-3-Methyl-2-oxopentanoic acid + CoA + NAD+ <=> (S)-2-Methylbutanoyl-CoA + CO2 + NADH + H+ (R03171, EC 1.2.1.25). Catalysed by 2-oxoisovalerate dehydrogenase E1 component subunit alpha: 116117190, 116140362; 2-oxoisovalerate dehydrogenase E1 component subunit beta: 116107125; dihydrolipoyl dehydrogenase: 116110904, 116122790, 116122832; 2-oxoisovalerate dehydrogenase E2 component (dihydrolipoyl transacylase): 116135632.
- Oxaloacetate <=> L-Aspartate. L-Aspartate + 2-Oxoglutarate <=> Oxaloacetate + L-Glutamate (R00355, EC 2.6.1.1). Catalysed by aspartate aminotransferase, chloroplastic: 116138028; aspartate aminotransferase, cytoplasmic: 116116785, 116141103, 116141118; aspartate aminotransferase, mitochondrial: 116122924, 116132266.
- alpha-Isopropylmalate => (2R,3S)-3-Isopropylmalate. (2R,3S)-3-Isopropylmalate <=> alpha-Isopropylmalate (R10170, EC 4.2.1.33). Catalysed by 3-isopropylmalate/(R)-2-methylmalate dehydratase large subunit: 116106005; 3-isopropylmalate/(R)-2-methylmalate dehydratase small subunit: 116115331, 116120805.
- (2R,3S)-3-Isopropylmalate => 4-Methyl-2-oxopentanoate. (2R,3S)-3-Isopropylmalate + NAD+ <=> 4-Methyl-2-oxopentanoate + CO2 + NADH + H+ (R10052, EC 1.1.1.85). Catalysed by 3-isopropylmalate dehydrogenase: 116111930.
- 4-Methyl-2-oxopentanoate <=> L-Leucine. L-Leucine + 2-Oxoglutarate <=> 4-Methyl-2-oxopentanoate + L-Glutamate (R01090, EC 2.6.1.42). Catalysed by branched-chain amino acid aminotransferase: 116105151, 116105153, 116105155, 116105158, 116114929, 116114932, 116118290, 116119541, 116133654, 116145363.
- 4-Methyl-2-oxopentanoate => 3-Methylbutanoyl-CoA. 4-Methyl-2-oxopentanoate + CoA + NAD+ <=> 3-Methylbutanoyl-CoA + CO2 + NADH + H+ (R01651, EC 1.2.1.25). Catalysed by 2-oxoisovalerate dehydrogenase E1 component subunit alpha: 116117190, 116140362; 2-oxoisovalerate dehydrogenase E1 component subunit beta: 116107125; dihydrolipoyl dehydrogenase: 116110904, 116122790, 116122832; 2-oxoisovalerate dehydrogenase E2 component (dihydrolipoyl transacylase): 116135632.
- L-Alanine <=> Pyruvate. L-Alanine + Glyoxylate <=> Pyruvate + Glycine (R00369, EC 2.6.1.44). Catalysed by alanine-glyoxylate transaminase / (R)-3-amino-2-methylpropionate-pyruvate transaminase: 116108981, 116125964, 116126036, 116131790, 116139126; alanine-glyoxylate transaminase / serine-glyoxylate transaminase / serine-pyruvate transaminase: 116135581; glutamate--glyoxylate aminotransferase: 116118556.
- Indolylmethylthiohydroximate => Indolylmethyl-desulfoglucosinolate. Indolylmethylthiohydroximate + UDP-glucose <=> Indolylmethyl-desulfoglucosinolate + UDP (R08164, EC 2.4.1.195). Catalysed by N-hydroxythioamide S-beta-glucosyltransferase: 116135986, 116144017, 116144067.
- 2-(2'-Methylthio)ethylmalic acid <=> 3-(2'-Methylthio)ethylmalic acid (R08620, EC 4.2.1.170). Catalysed by 3-isopropylmalate/(R)-2-methylmalate dehydratase large subunit: 116106005.
- Links 2-Oxo-5-methylthiopentanoic acid and Homomethionine. 2-Oxo-5-methylthiopentanoic acid + L-Amino acid <=> Homomethionine + 2-Oxo acid (R08622, EC 2.6.1.-). Catalysed by branched-chain amino acid aminotransferase: 116105151, 116105153, 116105155, 116105158, 116114929, 116114932, 116118290, 116119541, 116133654, 116145363.
- 4-Methylthiobutylthiohydroximate => 3-Methylthiopropyl-desulfoglucosinolate. 4-Methylthiobutylthiohydroximate + UDP-glucose <=> 3-Methylthiopropyl-desulfoglucosinolate + UDP (R08668, EC 2.4.1.195). Catalysed by N-hydroxythioamide S-beta-glucosyltransferase: 116135986, 116144017, 116144067.
- 2-(3'-Methylthio)propylmalic acid <=> 3-(3'-Methylthio)propylmalic acid (R08624, EC 4.2.1.170). Catalysed by 3-isopropylmalate/(R)-2-methylmalate dehydratase large subunit: 116106005.
- Links 2-Oxo-6-methylthiohexanoic acid and Dihomomethionine. 2-Oxo-6-methylthiohexanoic acid + L-Amino acid <=> Dihomomethionine + 2-Oxo acid (R08626, EC 2.6.1.-). Catalysed by branched-chain amino acid aminotransferase: 116105151, 116105153, 116105155, 116105158, 116114929, 116114932, 116118290, 116119541, 116133654, 116145363.
- 2-(4'-Methylthio)butylmalic acid <=> 3-(4'-Methylthio)butylmalic acid (R08628, EC 4.2.1.170). Catalysed by 3-isopropylmalate/(R)-2-methylmalate dehydratase large subunit: 116106005.
- 2-(5'-Methylthio)pentylmalic acid <=> 3-(5'-Methylthio)pentylmalic acid (R08634, EC 4.2.1.170). Catalysed by 3-isopropylmalate/(R)-2-methylmalate dehydratase large subunit: 116106005.
- 2-(6'-Methylthio)hexylmalic acid <=> 3-(6'-Methylthio)hexylmalic acid (R08641, EC 4.2.1.170). Catalysed by 3-isopropylmalate/(R)-2-methylmalate dehydratase large subunit: 116106005.
- 2-(7'-Methylthio)heptylmalic acid <=> 3-(7'-Methylthio)heptylmalic acid (R08645, EC 4.2.1.170). Catalysed by 3-isopropylmalate/(R)-2-methylmalate dehydratase large subunit: 116106005.
- Phenylacetothiohydroximate => Benzyl-desulfoglucosinolate. UDP-glucose + Phenylacetothiohydroximate <=> UDP + Desulfoglucotropeolin (R03213, EC 2.4.1.195). Catalysed by N-hydroxythioamide S-beta-glucosyltransferase: 116135986, 116144017, 116144067.

[Modules complete in this genome]
- Valine/isoleucine biosynthesis, pyruvate => valine / 2-oxobutanoate => isoleucine (M00019)
- Ornithine biosynthesis, glutamate => ornithine (M00028)
- Citrate cycle, first carbon oxidation, oxaloacetate => 2-oxoglutarate (M00010)
- Leucine biosynthesis, 2-oxoisovalerate => 2-oxoisocaproate (M00432)
- Pyruvate oxidation, pyruvate => acetyl-CoA (M00307)
